# Carbapenem biosynthesis - Cutibacterium acnes subsp. defendens ATCC 11828
KEGG pathway pad00332
Organism: Cutibacterium acnes subsp. defendens ATCC 11828 (Prokaryotes > Bacteria > Actinomycetota > Cutibacterium)
Genes are placed on KEGG's reference pathway by orthology. The organism may not use every step.
Only part of this genome's gene assignments is listed here.
Class: Metabolism > Biosynthesis of other secondary metabolites

[Reactions]
  L-Glutamate => L-Glutamyl 5-phosphate. ATP + L-Glutamate <=> ADP + L-Glutamyl 5-phosphate (R00239, EC 2.7.2.11). Catalysed by glutamate 5-kinase: TIIST44_10305.
  L-Glutamyl 5-phosphate => L-Glutamate 5-semialdehyde. L-Glutamate 5-semialdehyde + Orthophosphate + NADP+ <=> L-Glutamyl 5-phosphate + NADPH + H+ (R03313, EC 1.2.1.41). Catalysed by glutamate-5-semialdehyde dehydrogenase: TIIST44_10300.
